Glycerolipid metabolism - Arthrobacter sp. PGP41
KEGG pathway arth00561
Organism: Arthrobacter sp. PGP41 (Prokaryotes > Bacteria > Actinomycetota > Arthrobacter)
Projected from a reference pathway through KEGG orthologs, so not all of it need apply to this organism.
Class: Metabolism > Lipid metabolism

Reactions
* 1-Acyl-sn-glycerol 3-phosphate => Phosphatidate. Phosphatidate + CoA <=> 1-Acyl-sn-glycerol 3-phosphate + Acyl-CoA (R02241, EC 2.3.1.51). Catalysed by 1-acyl-sn-glycerol-3-phosphate acyltransferase: C3B78_07305, C3B78_07385, C3B78_09795, C3B78_12140.
* sn-Glycerol 3-phosphate => Glycerol. sn-Glycerol 3-phosphate + H2O <=> Glycerol + Orthophosphate (R00841, EC 3.1.3.21). Catalysed by glycerol-1-phosphatase: C3B78_07190.
* Glycerol => sn-Glycerol 3-phosphate. ATP + Glycerol <=> ADP + sn-Glycerol 3-phosphate (R00847, EC 2.7.1.30). Catalysed by glycerol kinase: glpK (C3B78_04670), glpK (C3B78_10585).
* Digalactosyl-diacylglycerol => 1,2-Diacyl-3-beta-D-galactosyl-sn-glycerol. Digalactosyl-diacylglycerol + H2O <=> 1,2-Diacyl-3-beta-D-galactosyl-sn-glycerol + D-Galactose (R04470, EC 3.2.1.22). Catalysed by alpha-galactosidase: C3B78_16575.
* Glycerone => Glycerone phosphate. Phosphoenolpyruvate + Glycerone <=> Pyruvate + Glycerone phosphate (R01012, EC 2.7.1.121). Catalysed by phosphoenolpyruvate---glycerone phosphotransferase subunit DhaK: C3B78_01360; phosphoenolpyruvate---glycerone phosphotransferase subunit DhaL: dhaL (C3B78_01365); phosphoenolpyruvate---glycerone phosphotransferase subunit DhaM: C3B78_01370.
* D-Glycerate => 2-Phospho-D-glycerate. D-Glycerate + ATP <=> 2-Phospho-D-glycerate + ADP (R08572, EC 2.7.1.165). Catalysed by glycerate 2-kinase: C3B78_00970, C3B78_17780.
* Glycerol <=> D-Glyceraldehyde. Glycerol + NADP+ <=> D-Glyceraldehyde + NADPH + H+ (R01041, EC 1.1.1.2). Catalysed by alcohol dehydrogenase (NADP+): C3B78_12705, C3B78_16975.
